Organism: Homo sapiens
Category: Metabolite Pathway / Metabolic

Summary
A triglyceride (TG, triacylglycerol, TAG, or triacylglyceride) is an ester derived from glycerol and three fatty acids. Triglycerides are the main constituents of body fat in humans and other animals, as well as vegetable fat. They are also present in the blood to enable the bidirectional transference of adipose fat and blood glucose from the liver, and are a major component of human skin oils. (Wikipedia) De novo biosynthesis of triglycerides is also known as the phosphatidic acid pathway, and it is mainly associated with the liver and adipose tissue. All membrane-localized enzymes are coloured dark green in the image. First, dihydroxyacetone phosphate (or glycerone phosphate) from glycolysis is used by the cytosolic enzyme glycerol-3-phosphate dehydrogenase [NAD(+)] to synthesize sn-glycerol 3-phosphate. Second, the mitochondrial outer membrane enzyme glycerol-3-phosphate acyltransferase esterifies an acyl-group to the sn-1 position of sn-glycerol 3-phosphate to form 1-acyl-sn-glycerol 3-phosphate (lysophosphatidic acid or LPA). The next three steps are localized to the endoplasmic reticulum membrane. The enzyme 1-acyl-sn-glycerol-3-phosphate acyltransferase converts LPA into phosphatidic acid (1,2-diacyl-sn-glycerol 3-phosphate) by esterifying an acyl-group to the sn-2 position of the glycerol backbone. Next, magnesium-dependent phosphatidate phosphatase catalyzes the conversion of phosphatidic acid into diacylglycerol. Last, the enzyme diacylglycerol O-acyltransferase synthesizes triacylglycerol from diacylglycerol and a fatty acyl-CoA.

Reactions
1. NADH + Dihydroxyacetone phosphate + Hydrogen Ion => NAD + Glycerol 3-phosphate; catalyst: Glycerol-3-phosphate dehydrogenase [NAD(+)], cytoplasmic (GPD1)
2. Decanoyl-CoA + Glycerol 3-phosphate => Coenzyme A + LPA(10:0/0:0); catalyst: Glycerol-3-phosphate acyltransferase 1, mitochondrial (GPAM)
3. Anteisopentacosanoyl-CoA + LPA(10:0/0:0) => Coenzyme A + PA(10:0/a-25:0); catalyst: 1-acyl-sn-glycerol-3-phosphate acyltransferase alpha (AGPAT1)
4. Water + PA(10:0/a-25:0) => DG(10:0/a-25:0/0:0) + Phosphate; catalyst: Phosphatidate phosphatase LPIN1 (LPIN1)
5. Lauroyl-CoA + DG(10:0/a-25:0/0:0) => Coenzyme A + TG(10:0/a-25:0/12:0); catalyst: Diacylglycerol O-acyltransferase 1 (DGAT1)

Linked pathways
Glycolysis via Dihydroxyacetone phosphate

Proteins
Glycerol-3-phosphate acyltransferase 1, mitochondrial (GPAM, Q9HCL2); Glycerol-3-phosphate dehydrogenase [NAD(+)], cytoplasmic (GPD1, P21695); 1-acyl-sn-glycerol-3-phosphate acyltransferase alpha (AGPAT1, Q99943); Diacylglycerol O-acyltransferase 1 (DGAT1, O75907); Phosphatidate phosphatase LPIN1 (LPIN1, Q14693)

Metabolites
Anteisopentacosanoyl-CoA; Coenzyme A; DG(10:0/a-25:0/0:0); Decanoyl-CoA; Dihydroxyacetone phosphate; Glycerol 3-phosphate; Hydrogen Ion; LPA(10:0/0:0); Lauroyl-CoA; NAD; NADH; PA(10:0/a-25:0); Phosphate; TG(10:0/a-25:0/12:0); Water

References
PMID 18238778, PMID 21873652, PMID 16214399, PMID 8944226, PMID 24549054, PMID 7772607, PMID 14702039, PMID 17974005

Pathway: De Novo Triacylglycerol Biosynthesis TG(10:0/a-25:0/12:0) (SMP0032038, PW032937)